B_thetaiotaomicron_VPI5482 (cumbof/muODE): oleate biosynthesis IV (anaerobic)
Organism: an organism or community that the file does not name
75 reactions and 8 genes.

1. Dodecanoyl-[acyl-carrier protein]:malonyl-CoA C-acyltransferase(decarboxylating, oxoacyl- and enoyl-reducing), EC 2.3.1.85, 2.3.1.86
   H+ + NADH + (2E)-Dodecenoyl-[acp] -> NAD + Dodecanoyl-ACP  (cytosol)
   Genes: NC_004663_1_1593 or NC_004663_1_2842 or NC_004663_1_3641 or NC_004663_1_3855

2. dodecanoyl-[acyl-carrier-protein]:malonyl-[acyl-carrier-protein] C-acyltransferase (decarboxylating), EC 2.3.1.85, 2.3.1.86
   H+ + Dodecanoyl-ACP + Malonyl-acyl-carrierprotein- -> CO2 + 3-oxotetradecanoyl-acp + ACP  (cytosol)
   Genes: NC_004663_1_125 or NC_004663_1_2842 or NC_004663_1_3443 or NC_004663_1_3641 or NC_004663_1_3855 or NC_004663_1_3938

3. (3R)-3-Hydroxytetradecanoyl-[acyl-carrier-protein]:NADP+ oxidoreductase, EC 2.3.1.85, 2.3.1.86
   NADP + HMA <-> H+ + NADPH + 3-oxotetradecanoyl-acp  (cytosol)
   Genes: NC_004663_1_2842 or NC_004663_1_3641 or NC_004663_1_3855

4. (3R)-3-Hydroxybutanoyl-[acyl-carrier-protein] hydro-lyase, EC 4.2.1.59
   (R)-3-Hydroxybutanoyl-[acyl-carrier protein] -> H2O + But-2-enoyl-[acyl-carrier protein]  (cytosol)
   Genes: NC_004663_1_4315

5. Butyryl-[acyl-carrier protein]:malonyl-CoA C-acyltransferase(decarboxylating, oxoacyl- and enoyl-reducing), EC 2.3.1.85, 2.3.1.86
   H+ + NADH + But-2-enoyl-[acyl-carrier protein] -> NAD + Butyryl-ACP  (cytosol)
   Genes: NC_004663_1_1593 or NC_004663_1_2842 or NC_004663_1_3641 or NC_004663_1_3855

6. butyryl-[acyl-carrier protein]:malonyl-[acyl-carrier-protein] C-acyltransferase (decarboxylating), EC 2.3.1.85, 2.3.1.86
   H+ + Butyryl-ACP + Malonyl-acyl-carrierprotein- -> CO2 + 3-Oxohexanoyl-[acp] + ACP  (cytosol)
   Genes: NC_004663_1_125 or NC_004663_1_2842 or NC_004663_1_3443 or NC_004663_1_3641 or NC_004663_1_3855 or NC_004663_1_3938

7. (3R)-3-Hydroxyhexanoyl-[acyl-carrier-protein]:NADP+ oxidoreductase, EC 2.3.1.85, 2.3.1.86
   NADP + D-3-Hydroxyhexanoyl-[acp] <-> H+ + NADPH + 3-Oxohexanoyl-[acp]  (cytosol)
   Genes: NC_004663_1_2842 or NC_004663_1_3641 or NC_004663_1_3855

8. 3-hydroxyacyl-[acyl-carrier-protein] dehydratase (n-C4:0), EC 4.2.1.59
   (R)-3-Hydroxyacyl-[acyl-carrier protein] <-> H2O + But-2-enoyl-[acyl-carrier protein]  (cytosol)
   Genes: NC_004663_1_4315

9. (3R)-3-Hydroxybutanoyl-[acyl-carrier-protein] hydro-lyase, EC 2.3.1.85, 2.3.1.86
   D-3-Hydroxyhexanoyl-[acp] <-> H2O + (2E)-Hexenoyl-[acp]  (cytosol)
   Genes: NC_004663_1_2842 or NC_004663_1_3641 or NC_004663_1_3855 or NC_004663_1_4315

10. Hexanoyl-[acyl-carrier protein]:malonyl-CoA C-acyltransferase(decarboxylating, oxoacyl- and enoyl-reducing), EC 2.3.1.85, 2.3.1.86
   H+ + NADH + (2E)-Hexenoyl-[acp] -> NAD + Hexanoyl-ACP  (cytosol)
   Genes: NC_004663_1_1593 or NC_004663_1_2842 or NC_004663_1_3641 or NC_004663_1_3855

11. hexanoyl-[acyl-carrier protein]:malonyl-[acyl-carrier-protein] C-acyltransferase (decarboxylating), EC 2.3.1.85, 2.3.1.86
   H+ + Hexanoyl-ACP + Malonyl-acyl-carrierprotein- -> CO2 + 3-oxooctanoyl-acp + ACP  (cytosol)
   Genes: NC_004663_1_125 or NC_004663_1_2842 or NC_004663_1_3443 or NC_004663_1_3641 or NC_004663_1_3855 or NC_004663_1_3938

12. (3R)-3-Hydroxyoctanoyl-[acyl-carrier-protein]:NADP+ oxidoreductase, EC 2.3.1.85, 2.3.1.86
   NADP + (R)-3-Hydroxyoctanoyl-[acyl-carrier protein] <-> H+ + NADPH + 3-oxooctanoyl-acp  (cytosol)
   Genes: NC_004663_1_2842 or NC_004663_1_3641 or NC_004663_1_3855

13. (3R)-3-Hydroxypalmitoyl-[acyl-carrier-protein] hydro-lyase, EC 2.3.1.85, 2.3.1.86
   R-3-hydroxypalmitoyl-acyl-carrierprotein- <-> H2O + (2E)-Hexadecenoyl-[acp]  (cytosol)
   Genes: NC_004663_1_2842 or NC_004663_1_3641 or NC_004663_1_3855 or NC_004663_1_4315

14. Hexadecanoyl-[acyl-carrier protein]:malonyl-CoA C-acyltransferase(decarboxylating, oxoacyl- and enoyl-reducing), EC 2.3.1.85, 2.3.1.86
   H+ + NADH + (2E)-Hexadecenoyl-[acp] -> NAD + hexadecanoyl-acp  (cytosol)
   Genes: NC_004663_1_1593 or NC_004663_1_2842 or NC_004663_1_3641 or NC_004663_1_3855

15. trans hexadecenoyl-[acp] reductase, EC 1.3.1.9
   H+ + NADH + (2E)-Hexadecenoyl-[acp] -> NAD + Palmitoyl-ACP  (cytosol)
   Genes: NC_004663_1_1593

16. 3-oxoacyl-[acyl-carrier-protein] synthase (n-C18:0), EC 2.3.1.179, 2.3.1.41
   H+ + Malonyl-acyl-carrierprotein- + Palmitoyl-ACP -> CO2 + ACP + 3-Oxooctadecanoyl-[acyl-carrier protein]  (cytosol)
   Genes: NC_004663_1_3443

17. 3-oxoacyl-[acyl-carrier-protein] reductase (n-C18:0), EC 1.1.1.100
   H+ + NADPH + 3-Oxooctadecanoyl-[acyl-carrier protein] <-> NADP + R-3-Hydroxyoctadecanoyl-acyl-carrierprotein-  (cytosol)

18. 3-hydroxyacyl-[acyl-carrier-protein] dehydratase (n-C18:0), EC 4.2.1.59
   R-3-Hydroxyoctadecanoyl-acyl-carrierprotein- -> H2O + trans-octadec-2-enoyl-[acyl-carrier protein]  (cytosol)
   Genes: NC_004663_1_4315

19. (3R)-3-Hydroxybutanoyl-[acyl-carrier-protein] hydro-lyase, EC 2.3.1.85, 2.3.1.86
   (R)-3-Hydroxyoctanoyl-[acyl-carrier protein] -> H2O + (2E)-Octenoyl-[acp]  (cytosol)
   Genes: NC_004663_1_2842 or NC_004663_1_3641 or NC_004663_1_3855 or NC_004663_1_4315

20. Octanoyl-[acyl-carrier protein]:malonyl-CoA C-acyltransferase(decarboxylating, oxoacyl- and enoyl-reducing), EC 2.3.1.85, 2.3.1.86
   H+ + NADH + (2E)-Octenoyl-[acp] -> NAD + Octanoyl-ACP  (cytosol)
   Genes: NC_004663_1_1593 or NC_004663_1_2842 or NC_004663_1_3641 or NC_004663_1_3855

21. Octanoyl-[acyl-carrier protein]:malonyl-[acyl-carrier-protein] C-acyltransferase (decarboxylating), EC 2.3.1.85, 2.3.1.86
   H+ + Octanoyl-ACP + Malonyl-acyl-carrierprotein- -> CO2 + 3-oxodecanoyl-acp + ACP  (cytosol)
   Genes: NC_004663_1_125 or NC_004663_1_2842 or NC_004663_1_3443 or NC_004663_1_3641 or NC_004663_1_3855 or NC_004663_1_3938

22. (3R)-3-Hydroxydecanoyl-[acyl-carrier-protein]:NADP+ oxidoreductase, EC 2.3.1.85, 2.3.1.86
   H+ + NADPH + 3-oxodecanoyl-acp -> NADP + (R)-3-Hydroxydecanoyl-[acyl-carrier protein]  (cytosol)
   Genes: NC_004663_1_2842 or NC_004663_1_3641 or NC_004663_1_3855

23. (3R)-3-Hydroxybutanoyl-[acyl-carrier-protein] hydro-lyase, EC 2.3.1.85, 2.3.1.86
   (R)-3-Hydroxydecanoyl-[acyl-carrier protein] <-> H2O + (2E)-Decenoyl-[acp]  (cytosol)
   Genes: NC_004663_1_2842 or NC_004663_1_3641 or NC_004663_1_3855 or NC_004663_1_4315

24. Decanoyl-[acyl-carrier protein]:malonyl-CoA C-acyltransferase(decarboxylating, oxoacyl- and enoyl-reducing), EC 2.3.1.85, 2.3.1.86
   H+ + NADH + (2E)-Decenoyl-[acp] -> NAD + Decanoyl-ACP  (cytosol)
   Genes: NC_004663_1_1593 or NC_004663_1_2842 or NC_004663_1_3641 or NC_004663_1_3855

25. Decanoyl-[acyl-carrier protein]:malonyl-[acyl-carrier-protein] C-acyltransferase (decarboxylating), EC 2.3.1.85, 2.3.1.86
   H+ + Decanoyl-ACP + Malonyl-acyl-carrierprotein- -> CO2 + 3-oxododecanoyl-acp + ACP  (cytosol)
   Genes: NC_004663_1_125 or NC_004663_1_2842 or NC_004663_1_3443 or NC_004663_1_3641 or NC_004663_1_3855 or NC_004663_1_3938

26. (3R)-3-Hydroxydodecanoyl-[acyl-carrier-protein]:NADP+ oxidoreductase, EC 2.3.1.85, 2.3.1.86
   NADP + D-3-Hydroxydodecanoyl-[acp] <-> H+ + NADPH + 3-oxododecanoyl-acp  (cytosol)
   Genes: NC_004663_1_2842 or NC_004663_1_3641 or NC_004663_1_3855

27. (3R)-3-Hydroxypalmitoyl-[acyl-carrier-protein] hydro-lyase, EC 2.3.1.85, 2.3.1.86
   HMA <-> H2O + (2E)-Tetradecenoyl-[acp]  (cytosol)
   Genes: NC_004663_1_2842 or NC_004663_1_3641 or NC_004663_1_3855 or NC_004663_1_4315

28. Tetradecanoyl-[acyl-carrier protein]:malonyl-CoA C-acyltransferase(decarboxylating, oxoacyl- and enoyl-reducing), EC 2.3.1.85, 2.3.1.86
   H+ + NADH + (2E)-Tetradecenoyl-[acp] -> NAD + Myristoyl-ACP  (cytosol)
   Genes: NC_004663_1_1593 or NC_004663_1_2842 or NC_004663_1_3641 or NC_004663_1_3855

29. Tetradecanoyl-[acyl-carrier protein]:malonyl-[acyl-carrier-protein] C-acyltransferase (decarboxylating), EC 2.3.1.85, 2.3.1.86
   H+ + Myristoyl-ACP + Malonyl-acyl-carrierprotein- -> CO2 + 3-oxohexadecanoyl-acp + ACP  (cytosol)
   Genes: NC_004663_1_125 or NC_004663_1_2842 or NC_004663_1_3443 or NC_004663_1_3641 or NC_004663_1_3855 or NC_004663_1_3938

30. (3R)-3-Hydroxypalmitoyl-[acyl-carrier-protein]:NADP+ oxidoreductase, EC 2.3.1.85, 2.3.1.86
   NADP + R-3-hydroxypalmitoyl-acyl-carrierprotein- <-> H+ + NADPH + 3-oxohexadecanoyl-acp  (cytosol)
   Genes: NC_004663_1_2842 or NC_004663_1_3641 or NC_004663_1_3855

31. (3R)-3-Hydroxybutanoyl-[acyl-carrier protein]:NADP+ oxidoreductase, EC 2.3.1.85, 2.3.1.86
   NADP + (R)-3-Hydroxybutanoyl-[acyl-carrier protein] <-> H+ + NADPH + Acetoacetyl-ACP  (cytosol)
   Genes: NC_004663_1_2842 or NC_004663_1_3641 or NC_004663_1_3855

32. Acyl-[acyl-carrier-protein]:malonyl-[acyl-carrier-protein] C-acyltransferase (decarboxylating), EC 2.3.1.85, 2.3.1.86
   H+ + Malonyl-acyl-carrierprotein- + Acetyl-ACP -> CO2 + Acetoacetyl-ACP + ACP  (cytosol)
   Genes: NC_004663_1_125 or NC_004663_1_2842 or NC_004663_1_3443 or NC_004663_1_3641 or NC_004663_1_3855 or NC_004663_1_3938

33. 4-methyl-3-oxo-hexanoyl-ACP:NADP+ oxidoreductase, EC 1.1.1.100
   H+ + NADPH + 4-methyl-3-oxo-hexanoyl-ACP <-> NADP + 4-methyl-3-hydroxy-hexanoyl-ACP  (cytosol)

34. 6-methyl-3-oxo-octanoyl-ACP:NADP+ oxidoreductase, EC 1.1.1.100
   H+ + NADPH + 6-methyl-3-oxo-octanoyl-ACP <-> NADP + 6-methyl-3-hydroxy-octanoyl-ACP  (cytosol)

35. 8-methyl-3-oxo-decanoyl-ACP:NADP+ oxidoreductase, EC 1.1.1.100
   H+ + NADPH + 8-methyl-3-oxo-decanoyl-ACP <-> NADP + 8-methyl-3-hydroxy-decanoyl-ACP  (cytosol)

36. 10-methyl-3-oxo-dodecanoyl-ACP:NADP+ oxidoreductase, EC 1.1.1.100
   H+ + NADPH + 10-methyl-3-oxo-dodecanoyl-ACP <-> NADP + 10-methyl-3-hydroxy-dodecanoyl-ACP  (cytosol)

37. 12-methyl-3-oxo-tetra-decanoyl-ACP:NADP+ oxidoreductase, EC 1.1.1.100
   H+ + NADPH + 12-methyl-3-oxo-tetra-decanoyl-ACP <-> NADP + 12-methyl-3-hydroxy-tetra-decanoyl-ACP  (cytosol)

38. 14-methyl-3-oxo-hexa-decanoyl-ACP:NADP+ oxidoreductase, EC 1.1.1.100
   H+ + NADPH + 14-methyl-3-oxo-hexa-decanoyl-ACP <-> NADP + 14-methyl-3-hydroxy-hexa-decanoyl-ACP  (cytosol)

39. 5-methyl-3-oxo-hexanoyl-ACP:NADP+ oxidoreductase, EC 1.1.1.100
   H+ + NADPH + 5-methyl-3-oxo-hexanoyl-ACP <-> NADP + 5-methyl-3-hydroxy-hexanoyl-ACP  (cytosol)

40. 7-methyl-3-oxo-octanoyl-ACP:NADP+ oxidoreductase, EC 1.1.1.100
   H+ + NADPH + 7-methyl-3-oxo-octanoyl-ACP <-> NADP + 7-methyl-3-hydroxy-octanoyl-ACP  (cytosol)

41. 9-methyl-3-oxo-decanoyl-ACP:NADP+ oxidoreductase, EC 1.1.1.100
   H+ + NADPH + 9-methyl-3-oxo-decanoyl-ACP <-> NADP + 9-methyl-3-hydroxy-decanoyl-ACP  (cytosol)

42. 11-methyl-3-oxo-dodecanoyl-ACP:NADP+ oxidoreductase, EC 1.1.1.100
   H+ + NADPH + 11-methyl-3-oxo-dodecanoyl-ACP <-> NADP + 11-methyl-3-hydroxy-dodecanoyl-ACP  (cytosol)

43. 13-methyl-3-oxo-tetra-decanoyl-ACP:NADP+ oxidoreductase, EC 1.1.1.100
   H+ + NADPH + 13-methyl-3-oxo-tetra-decanoyl-ACP <-> NADP + 13-methyl-3-hydroxy-tetra-decanoyl-ACP  (cytosol)

44. 15-methyl-3-oxo-hexa-decanoyl-ACP:NADP+ oxidoreductase, EC 1.1.1.100
   H+ + NADPH + 15-methyl-3-oxo-hexa-decanoyl-ACP <-> NADP + 15-methyl-3-hydroxy-hexa-decanoyl-ACP  (cytosol)

45. 4-methyl-3-oxo-pentanoyl-ACP:NADP+ oxidoreductase, EC 1.1.1.100
   H+ + NADPH + 4-methyl-3-oxo-pentanoyl-ACP <-> NADP + 4-methyl-3-hydroxy-pentanoyl-ACP  (cytosol)

46. 6-methyl-3-oxo-heptanoyl-ACP:NADP+ oxidoreductase, EC 1.1.1.100
   H+ + NADPH + 6-methyl-3-oxo-heptanoyl-ACP <-> NADP + 6-methyl-3-hydroxy-heptanoyl-ACP  (cytosol)

47. 8-methyl-3-oxo-nonanoyl-ACP:NADP+ oxidoreductase, EC 1.1.1.100
   H+ + NADPH + 8-methyl-3-oxo-nonanoyl-ACP <-> NADP + 8-methyl-3-hydroxy-nonanoyl-ACP  (cytosol)

48. 10-methyl-3-oxo-undecanoyl-ACP:NADP+ oxidoreductase, EC 1.1.1.100
   H+ + NADPH + 10-methyl-3-oxo-undecanoyl-ACP <-> NADP + 10-methyl-3-hydroxy-undecanoyl-ACP  (cytosol)

49. 12-methyl-3-oxo-tridecanoyl-ACP:NADP+ oxidoreductase, EC 1.1.1.100
   H+ + NADPH + 12-methyl-3-oxo-tridecanoyl-ACP <-> NADP + 12-methyl-3-hydroxy-tridecanoyl-ACP  (cytosol)

50. 14-methyl-3-oxo-pentadecanoyl-ACP:NADP+ oxidoreductase, EC 1.1.1.100
   H+ + NADPH + 14-methyl-3-oxo-pentadecanoyl-ACP <-> NADP + 14-methyl-3-hydroxy-pentadecanoyl-ACP  (cytosol)

51. 3-Hydroxyoctodecanoyl-ACP:NADP+ oxidoreductase, EC 1.1.1.100
   H+ + NADPH + 3-Oxooctodecanoyl-ACP <-> NADP + 3-Hydroxyoctodecanoyl-ACP  (cytosol)

52. acyl-[acyl-carrier-protein]:NAD+ oxidoreductase, EC 1.3.1.9
   H+ + NADH + trans-2,3-Dehydroacyl-[acyl-carrier protein] -> NAD + Acyl-[acyl-carrier protein]  (cytosol)
   Genes: NC_004663_1_1593

53. (3R)-3-Hydroxypalmitoyl-[acyl-carrier protein] hydro-lyase, EC 4.2.1.59
   R-3-hydroxypalmitoyl-acyl-carrierprotein- <-> H2O + 2-Hexadecenoyl-[acyl-carrier protein]  (cytosol)
   Genes: NC_004663_1_4315

54. rxn07579, EC 1.3.1.9
   H+ + NADH + (2E)-Octadecenoyl-[acp] -> NAD + Stearoyl-[acyl-carrier protein]  (cytosol)
   Genes: NC_004663_1_1593

55. 3-oxoacyl-[acyl-carrier-protein] synthase (n-C12:1), EC 2.3.1.179, 2.3.1.41
   H+ + Malonyl-acyl-carrierprotein- + cis-dec-3-enoyl-[acyl-carrier protein] -> CO2 + ACP + 3-oxo-cis-dodec-5-enoyl-[acyl-carrier protein]  (cytosol)
   Genes: NC_004663_1_3443

56. 3-oxoacyl-[acyl-carrier-protein] reductase (n-C12:1), EC 1.1.1.100
   H+ + NADPH + 3-oxo-cis-dodec-5-enoyl-[acyl-carrier protein] <-> NADP + (R)-3-hydroxy-cis-dodec-5-enoyl-[acyl-carrier protein]  (cytosol)

57. 3-hydroxyacyl-[acyl-carrier-protein] dehydratase (n-C12:1), EC 4.2.1.59
   (R)-3-hydroxy-cis-dodec-5-enoyl-[acyl-carrier protein] -> H2O + trans-3-cis-5-dodecenoyl-[acyl-carrier protein]  (cytosol)
   Genes: NC_004663_1_4315

58. enoyl-[acyl-carrier-protein] reductase (NADH) (n-C12:1), EC 1.3.1.9
   H+ + NADH + trans-3-cis-5-dodecenoyl-[acyl-carrier protein] <-> NAD + cis-dodec-5-enoyl-[acyl-carrier protein]  (cytosol)
   Genes: NC_004663_1_1593

59. 3-oxoacyl-[acyl-carrier-protein] synthase (n-C14:1), EC 2.3.1.179, 2.3.1.41
   H+ + Malonyl-acyl-carrierprotein- + cis-dodec-5-enoyl-[acyl-carrier protein] -> CO2 + ACP + 3-oxo-cis-myristol-7-eoyl-[acyl-carrier protein]  (cytosol)
   Genes: NC_004663_1_3443

60. 3-oxoacyl-[acyl-carrier-protein] reductase (n-C14:1), EC 1.1.1.100
   H+ + NADPH + 3-oxo-cis-myristol-7-eoyl-[acyl-carrier protein] <-> NADP + (R)-3-hydroxy-cis-myristol-7-eoyl-[acyl-carrier protein]  (cytosol)

61. 3-hydroxyacyl-[acyl-carrier-protein] dehydratase (n-C14:1), EC 4.2.1.59
   (R)-3-hydroxy-cis-myristol-7-eoyl-[acyl-carrier protein] -> H2O + trans-3-cis-7-myristoleoyl-[acyl-carrier protein]  (cytosol)
   Genes: NC_004663_1_4315

62. enoyl-[acyl-carrier-protein] reductase (NADH) (n-C14:1), EC 1.3.1.9
   H+ + NADH + trans-3-cis-7-myristoleoyl-[acyl-carrier protein] <-> NAD + Tetradecenoyl-ACP  (cytosol)
   Genes: NC_004663_1_1593

63. 3-oxoacyl-[acyl-carrier-protein] synthase (n-C16:1), EC 2.3.1.179, 2.3.1.41
   H+ + Malonyl-acyl-carrierprotein- + Tetradecenoyl-ACP -> CO2 + ACP + 3-oxo-cis-palm-9-eoyl-[acyl-carrier protein]  (cytosol)
   Genes: NC_004663_1_3443

64. 3-oxoacyl-[acyl-carrier-protein] reductase (n-C16:1), EC 1.1.1.100
   H+ + NADPH + 3-oxo-cis-palm-9-eoyl-[acyl-carrier protein] <-> NADP + (R)-3-hydroxy-cis-palm-9-eoyl-[acyl-carrier protein]  (cytosol)

65. 3-hydroxyacyl-[acyl-carrier-protein] dehydratase (n-C16:1), EC 4.2.1.59
   (R)-3-hydroxy-cis-palm-9-eoyl-[acyl-carrier protein] -> H2O + trans-3-cis-9-palmitoleoyl-[acyl-carrier protein]  (cytosol)
   Genes: NC_004663_1_4315

66. enoyl-[acyl-carrier-protein] reductase (NADH) (n-C16:1), EC 1.3.1.9
   H+ + NADH + trans-3-cis-9-palmitoleoyl-[acyl-carrier protein] <-> NAD + Hexadecenoyl-ACP  (cytosol)
   Genes: NC_004663_1_1593

67. 3-oxoacyl-[acyl-carrier-protein] synthase (n-C18:1), EC 2.3.1.179, 2.3.1.41
   H+ + Malonyl-acyl-carrierprotein- + Hexadecenoyl-ACP -> CO2 + ACP + 3-oxo-cis-vacc-11-enoyl-[acyl-carrier protein]  (cytosol)
   Genes: NC_004663_1_3443

68. 3-oxoacyl-[acyl-carrier-protein] reductase (n-C18:1), EC 1.1.1.100
   H+ + NADPH + 3-oxo-cis-vacc-11-enoyl-[acyl-carrier protein] <-> NADP + (R)-3-hydroxy-cis-vacc-11-enoyl-[acyl-carrier protein]  (cytosol)

69. 3-hydroxyacyl-[acyl-carrier-protein] dehydratase (n-C18:1), EC 4.2.1.59
   (R)-3-hydroxy-cis-vacc-11-enoyl-[acyl-carrier protein] -> H2O + trans-3-cis-11-vacceoyl-[acyl-carrier protein]  (cytosol)
   Genes: NC_004663_1_4315

70. enoyl-[acyl-carrier-protein] reductase (NADH) (n-C18:1), EC 1.3.1.9
   H+ + NADH + trans-3-cis-11-vacceoyl-[acyl-carrier protein] <-> NAD + Octadecenoyl-ACP  (cytosol)
   Genes: NC_004663_1_1593

71. b-ketoacyl synthetase (Iso-C14:0), EC 2.3.1.179, 2.3.1.41
   12 H+ + 8 NADPH + 4 Malonyl-acyl-carrierprotein- + Iso-C6:0 ACP -> 4 CO2 + 4 H2O + 8 NADP + 4 ACP + Iso-C14:0 ACP  (cytosol)
   Genes: NC_004663_1_3443

72. b-ketoacyl synthetase (Iso-C15:0), EC 2.3.1.179, 2.3.1.41
   12 H+ + 8 NADPH + 4 Malonyl-acyl-carrierprotein- + Iso-C7:0 ACP -> 4 CO2 + 4 H2O + 8 NADP + 4 ACP + iso-C15:0 ACP  (cytosol)
   Genes: NC_004663_1_3443

73. b-ketoacyl synthetase (C15:0), EC 2.3.1.179, 2.3.1.41
   15 H+ + 10 NADPH + 5 Malonyl-acyl-carrierprotein- + Fatty Acid (n-C5:0 ACP) -> 5 CO2 + 5 H2O + 10 NADP + 5 ACP + pentadecanoyl-ACP (n-C15:0ACP)  (cytosol)
   Genes: NC_004663_1_3443

74. b-ketoacyl synthetase (Iso-C16:0), EC 2.3.1.179, 2.3.1.41
   15 H+ + 10 NADPH + 5 Malonyl-acyl-carrierprotein- + Iso-C6:0 ACP -> 5 CO2 + 5 H2O + 10 NADP + 5 ACP + Iso-C16:0 ACP  (cytosol)
   Genes: NC_004663_1_3443

75. b-ketoacyl synthetase (C17:0), EC 2.3.1.179, 2.3.1.41
   18 H+ + 12 NADPH + 6 Malonyl-acyl-carrierprotein- + Fatty Acid (n-C5:0 ACP) -> 6 CO2 + 6 H2O + 12 NADP + 6 ACP + heptadecanoyl-ACP (n-C17:0ACP)  (cytosol)
   Genes: NC_004663_1_3443

Genes: NC_004663_1_1593, NC_004663_1_2842, NC_004663_1_3641, NC_004663_1_3855, NC_004663_1_4315, NC_004663_1_125, NC_004663_1_3443, NC_004663_1_3938